One subsystem of AGORA2 Klebsiella pneumoniae VAKPC276, a genome-scale metabolic model of Klebsiella pneumoniae VAKPC276, version 2.01: 3 reactions and 4 genes.
Reactions are grouped by the subsystem they have in other AGORA2 strains.

1. 2-Isopentenyl-diphosphate:ATP delta2-isopentenyltransferase
   ATP + Dimethylallyl diphosphate + H+ <=> Isopentenyladenosine-5-triphosphate + Diphosphate  (cytoplasm)
   Genes: WP_002918371.1 or HK39_RS13115

2. O-Acetyl-L-serine acetate-lyase (adding N6-substituted adenine)
   O-Acetyl-L-serine + trans-Zeatin <=> Acetate + H+ + Lupinate  (cytoplasm)
   Genes: WP_002909064.1 or WP_002895086.1

3. 2-Isopentenyl-diphosphate:ADP delta2-isopentenyltransferase
   ADP + Dimethylallyl diphosphate + H+ <=> Isopnetenyladenosine-5-diphosphate + Diphosphate  (cytoplasm)
   Genes: WP_002918371.1 or HK39_RS13115

Subsystem: Zeatin biosynthesis